One subsystem of Shewanella_putrefaciens_CN-32_SEED_model (yw595/SEED), a genome-scale metabolic model of Shewanella putrefaciens: 5 reactions and 3 genes.

1. 4-amino-5-hydroxymethyl-2-methylpyrimidine synthetase
   H2O + AIR <=> 0.5 O2 + Phosphate + 2 H+ + Glycolaldehyde + Toxopyrimidine  (cytosol)
   Genes: peg.1762

2. ATP:4-amino-5-hydroxymethyl-2-methylpyrimidine 5-phosphotransferase, EC 2.7.1.49
   ATP + Toxopyrimidine <=> ADP + 4-Amino-5-phosphomethyl-2-methylpyrimidine  (cytosol)
   Genes: peg.1763

3. ATP:4-amino-2-methyl-5-phosphomethylpyrimidine phosphotransferase, EC 2.7.4.7
   ATP + 4-Amino-5-phosphomethyl-2-methylpyrimidine <=> ADP + 4-Amino-2-methyl-5-diphosphomethylpyrimidine  (cytosol)
   Genes: peg.1763

4. 2-Methyl-4-amino-5-hydroxymethylpyrimidine-diphosphate:4-methyl-5-, EC 2.5.1.3
   H+ + 4-Methyl-5--2-phosphoethyl-thiazole + 4-Amino-2-methyl-5-diphosphomethylpyrimidine <=> PPi + Thiamine phosphate  (cytosol)
   Genes: peg.1763

5. ATP:thiamin-phosphate phosphotransferase, EC 2.7.4.16
   ATP + Thiamine phosphate <=> ADP + TPP  (cytosol)
   Genes: peg.2556

Genes: peg.1762, peg.1763, peg.2556

Subsystem: Thiamin biosynthesis